Path2Models BMID000000140683: Glycerolipid metabolism
Organism: Gordonia polyisoprenivorans (strain DSM 44266 / VH2)
11 reactions and 23 genes.
The model assigns no subsystems; reactions are grouped by the KEGG pathway of their KEGG reaction, so a group may be only a fragment of its pathway. Arrows are two-way because the pipeline did not curate directions.

1. ATP:(R)-glycerate 3-phosphotransferase, EC 2.7.1.31
   H(+) + 3-phospho-D-glycerate + ADP <=> D-glycerate + ATP  (intracellular)
   Genes: GPOL_RS14175 [GPOL_c28250] or MetaCyc_GJWY_2818_MONOMER

2. D-Glyceraldehyde:NAD+ oxidoreductase, EC 1.2.1.3
   H2O + D-glyceraldehyde + NAD(+) <=> 2 H(+) + NADH(2-) + D-glycerate  (intracellular)
   Genes: MetaCyc_GJWY_3676_MONOMER or MetaCyc_GJWY_1468_MONOMER or MetaCyc_GJWY_3313_MONOMER

3. acyl-CoA:1-acyl-sn-glycerol-3-phosphate 2-O-acyltransferase, EC 2.3.1.51
   a 1,2-diacylglycerol-3-phosphate + CoA <=> 1-acyl-sn-glycerol 3-phosphate + acyl-CoA  (intracellular)
   Genes: GPOL_RS14045 [GPOL_c27980] or MetaCyc_GJWY_2791_MONOMER or MetaCyc_GJWY_2903_MONOMER or MetaCyc_GJWY_3042_MONOMER or MetaCyc_GJWY_3124_MONOMER

4. acyl-CoA:sn-glycerol-3-phosphate 1-O-acyltransferase, EC 2.3.1.15
   CoA + 1-acyl-sn-glycerol 3-phosphate <=> acyl-CoA + sn-glycerol 3-phosphate(2-)  (intracellular)
   Genes: GPOL_RS14620 [GPOL_c29110] or MetaCyc_GJWY_2904_MONOMER

5. acyl-CoA:1,2-diacyl-sn-glycerol O-acyltransferase, EC 2.3.1.20
   CoA + a triacylglycerol <=> acyl-CoA + 1,2-diacyl-sn-glycerol  (intracellular)
   Genes: MetaCyc_GJWY_3481_MONOMER or MetaCyc_GJWY_4095_MONOMER or MetaCyc_GJWY_2902_MONOMER or MetaCyc_GJWY_4034_MONOMER or MetaCyc_GJWY_4617_MONOMER

6. ATP:1,2-diacylglycerol 3-phosphotransferase, EC 2.7.1.107
   H(+) + a 1,2-diacylglycerol-3-phosphate + ADP <=> ATP + 1,2-diacyl-sn-glycerol  (intracellular)
   Genes: MetaCyc_GJWY_3172_MONOMER

7. ATP:glycerol 3-phosphotransferase, EC 2.7.1.30
   H(+) + sn-glycerol 3-phosphate(2-) + ADP <=> ATP + alditol  (intracellular)
   Genes: glpK [GPOL_c16830] or MetaCyc_GJWY_1680_MONOMER

8. sn-glycerol-3-phosphate phosphohydrolase, EC 3.1.3.21
   H2O + sn-glycerol 3-phosphate(2-) <=> alditol + phosphate  (intracellular)
   Genes: glpK [GPOL_c16830]

9. 1-acylglycerol acylhydrolase, EC 3.1.1.23, 3.1.1.79
   H2O + a monoacylglycerol <=> H(+) + fatty acid anion + alditol  (intracellular)
   Genes: MetaCyc_GJWY_1466_MONOMER

10. ATP:glycerone phosphotransferase, EC 2.7.1.29
   H(+) + ADP + glycerone phosphate <=> ATP + glycerone  (intracellular)
   Genes: GPOL_RS05020 [GPOL_c10030]

11. Digalactosyl-diacylglycerol galactohydrolase, EC 3.2.1.22
   3-[alpha-D-galactosyl-(1->6)-beta-D-galactosyl]-1,2-diacyl-sn-glycerol + H2O <=> D-galactopyranose + 1,2-diacyl-3-beta-D-galactosyl-sn-glycerol  (intracellular)
   Genes: GPOL_RS16565 [GPOL_c33010]